Terpenoid backbone biosynthesis in Blautia torques ERR1022357
Subsystem of AGORA2 Blautia torques ERR1022357, a genome-scale metabolic model of Blautia torques ERR1022357, version 2.01. It holds 14 reactions and 10 genes.

1. 1-deoxy-D-xylulose 5-phosphate synthase, EC 4.1.3.37
   Glyceraldehyde 3-phosphate + H+ + Pyruvate → CO2 + 1-deoxy-D-xylulose 5-phosphate  (cytosol)
   Genes: ERR1022357.contigs.RAST.CDS.1645 or ERR1022357.contigs.RAST.CDS.1746

2. 1-deoxy-D-xylulose reductoisomerase, reversible, EC 1.1.1.267
   1-deoxy-D-xylulose 5-phosphate + H+ + NADPH ⇌ 2-C-methyl-D-erythritol 4-phosphate + NADP+  (cytosol)
   Genes: ERR1022357.contigs.RAST.CDS.604

3. 2-C-methyl-D-erythritol 4-phosphate cytidylyltransferase, EC 2.7.7.60
   2-C-methyl-D-erythritol 4-phosphate + CTP + H+ → 4-(cytidine 5-diphospho)-2-C-methyl-D-erythritol + Diphosphate  (cytosol)
   Genes: ERR1022357.contigs.RAST.CDS.160

4. 4-(cytidine 5-diphospho)-2-C-methyl-D-erythritol kinase, EC 2.7.1.148
   4-(cytidine 5-diphospho)-2-C-methyl-D-erythritol + ATP → 2-phospho-4-(cytidine 5-diphospho)-2-C-methyl-D-erythritol + ADP + H+  (cytosol)
   Genes: ERR1022357.contigs.RAST.CDS.775

5. 2-C-methyl-D-erythritol 2,4-cyclodiphosphate synthase, EC 4.6.1.12
   2-phospho-4-(cytidine 5-diphospho)-2-C-methyl-D-erythritol → 2-C-methyl-D-erythritol 2,4-cyclodiphosphate + CMP  (cytosol)
   Genes: ERR1022357.contigs.RAST.CDS.1324

6. 2C-methyl-D-erythritol 2,4 cyclodiphosphate dehydratase, EC 1.17.7.1
   2-C-methyl-D-erythritol 2,4-cyclodiphosphate + NADH → 1-hydroxy-2-methyl-2-(E)-butenyl 4-diphosphate + H2O + NAD+  (cytosol)
   Genes: ERR1022357.contigs.RAST.CDS.720

7. 1-hydroxy-2-methyl-2-(E)-butenyl 4-diphosphate reductase (dmpp), EC 1.17.1.2
   1-hydroxy-2-methyl-2-(E)-butenyl 4-diphosphate + H+ + NADH → Dimethylallyl diphosphate + H2O + NAD+  (cytosol)
   Genes: ERR1022357.contigs.RAST.CDS.1138 or ERR1022357.contigs.RAST.CDS.1139

8. 4-hydroxy-3-methylbut-2-enyl diphosphate reductase (NADP), reversible, EC 1.17.1.2
   1-hydroxy-2-methyl-2-(E)-butenyl 4-diphosphate + H+ + NADPH ⇌ Dimethylallyl diphosphate + H2O + NADP+  (cytosol)
   Genes: ERR1022357.contigs.RAST.CDS.1138 or ERR1022357.contigs.RAST.CDS.1139

9. 1-hydroxy-2-methyl-2-(E)-butenyl 4-diphosphate reductase (ipdp), EC 1.17.1.2
   1-hydroxy-2-methyl-2-(E)-butenyl 4-diphosphate + H+ + NADH → H2O + Isopentenyl diphosphate + NAD+  (cytosol)
   Genes: ERR1022357.contigs.RAST.CDS.1139 or ERR1022357.contigs.RAST.CDS.1138

10. geranylgeranyltranstransferase, EC 2.5.1.81
   2-trans,6-trans,10-trans-geranylgeranyl diphosphate(3-) + Isopentenyl diphosphate → all-trans-Pentaprenyl diphosphate + Diphosphate  (cytosol)
   Genes: ERR1022357.contigs.RAST.CDS.1130

11. trans-pentaprenyltranstransferase, EC 2.5.1.90
   Isopentenyl diphosphate + all-trans-Pentaprenyl diphosphate → all-trans-Hexaprenyl diphosphate + Diphosphate  (cytosol)
   Genes: ERR1022357.contigs.RAST.CDS.1130

12. trans-hexaprenyltranstransferase, EC 2.5.1.30
   all-trans-Hexaprenyl diphosphate + Isopentenyl diphosphate → all-trans-Heptaprenyl diphosphate + Diphosphate  (cytosol)
   Genes: ERR1022357.contigs.RAST.CDS.1130 and unknown gene

13. all-trans-Heptaprenyltransferase, EC 2.5.1.90
   all-trans-Heptaprenyl diphosphate + Isopentenyl diphosphate → all-trans-Octaprenyl diphosphate + Diphosphate  (cytosol)

14. isopentenyl-diphosphateNAD(P)+ oxidoreductase, EC 1.17.1.2
   1-hydroxy-2-methyl-2-(E)-butenyl 4-diphosphate + H+ + NADPH → H2O + Isopentenyl diphosphate + NADP+  (cytosol)
   Genes: ERR1022357.contigs.RAST.CDS.1139 or ERR1022357.contigs.RAST.CDS.1138

Genes: ERR1022357.contigs.RAST.CDS.775, ERR1022357.contigs.RAST.CDS.1138, ERR1022357.contigs.RAST.CDS.1139, ERR1022357.contigs.RAST.CDS.604, ERR1022357.contigs.RAST.CDS.1645, ERR1022357.contigs.RAST.CDS.1746, ERR1022357.contigs.RAST.CDS.1130, ERR1022357.contigs.RAST.CDS.720, ERR1022357.contigs.RAST.CDS.1324, ERR1022357.contigs.RAST.CDS.160